One subsystem of Path2Models BMID000000142623, a genome-scale metabolic model of Staphylococcus aureus subsp. aureus T0131: 4 reactions and 6 genes.
The model assigns no subsystems; reactions are grouped by the KEGG pathway of their KEGG reaction, so a group may be only a fragment of its pathway. Arrows are two-way because the pipeline did not curate directions.

- H(+) + D-alanyl-D-alanine + ADP + phosphate <=> 2 D-alanine zwitterion + ATP in the intracellular. D-alanine:D-alanine ligase (ADP-forming) (EC 6.3.2.4), encoded by SAT0131_02241.
- pyruvate + D-glutamate <=> D-alanine zwitterion + 2-oxoglutarate in the intracellular. D-Alanine:2-oxoglutarate aminotransferase (EC 2.6.1.21), encoded by SAT0131_01859.
- D-alanine zwitterion <=> L-alanine zwitterion in the intracellular. alanine racemase (EC 5.1.1.1), encoded by SAT0131_01474 or SAT0131_02227.
- H(+) + diphosphate(3-) + AMP + O-D-alanyl-poly(ribitol phosphate) <=> D-alanine zwitterion + poly(ribitol phosphate) + ATP in the intracellular. D-Alanine:poly(ribitol phosphate) ligase (AMP-forming) (EC 6.1.1.13), encoded by SAT0131_00962 or SAT0131_00964.

Subsystem: D-Alanine metabolism